One subsystem of Bacillus methanolicus MGA3 (MSB4MCF/Microbial-Cell-Factories), a genome-scale metabolic model of Bacillus methanolicus MGA3: 3 reactions and 3 genes.
The model file names no subsystems; reactions are grouped by the subsystem or pathway that their identifiers have in BiGG, VMH, KEGG or MetaCyc, so a group may be only a fragment of its pathway.

1. Deoxyguanosine kinase, EC 2.7.1.113, 2.7.1.145, 2.7.1.74
   ATP + Deoxyguanosine => ADP + dGMP + H+  (cytosol)
   Genes: BMMGA3_RS00105

2. Deoxyadenosine kinase, EC 2.7.1.145, 2.7.1.74, 2.7.1.76
   ATP + Deoxyadenosine => ADP + dAMP + H+  (cytosol)
   Genes: NEED_CURATION

3. Nucleoside diphosphate kinase  ATPIDP, EC 2.7.4.6
   ATP + IDP <=> ADP + ITP  (cytosol)
   Genes: BMMGA3_RS10320

Subsystem: Purine metabolism